Bacteroides sp. D1 (cgj-tang/MAMBO_MCMC_run): Ubiquinone and other terpenoid-quinone biosynthesis
Organism: Bacteroides sp. D1
4 reactions and 4 genes.
The model file names no subsystems; reactions are grouped by the subsystem or pathway that their identifiers have in BiGG, VMH, KEGG or MetaCyc, so a group may be only a fragment of its pathway.

1. S-adenosylmethione:2-demthylmenaquinone methyltransferase (menaquinone 8)
   2-Demethylmenaquinone 8 + S-Adenosyl-L-methionine <=> S-Adenosyl-L-homocysteine + H+ + Menaquinone 8  (cytosol)
   Genes: 0000000.0.peg.1732 [g99] or 0000000.0.peg.4114 [g100]

2. 2-heptaprenyl-1,4-naphthoquinone methyltransferase (EC 2.1.1.163), EC 2.1.1.-
   S-Adenosyl-L-methionine + Demethylphylloquinone <=> S-Adenosyl-L-homocysteine + H+ + phylloquinone  (cytosol)
   Genes: 0000000.0.peg.1732 [g99] or 0000000.0.peg.1732 [g99] or 0000000.0.peg.4114 [g100]

3. 1,4-dihydroxy-2-naphthoate octaprenyltransferase (EC 2.5.1.74)
   1,4-Dihydroxy-2-naphthoate + Phytyl diphosphate <=> CO2 + Demethylphylloquinone + H+ + Diphosphate  (cytosol)
   Genes: 0000000.0.peg.3344 [g228]

4. 2-succinyl-5-enolpyruvyl-6-hydroxy-3-cyclohexene-1-carboxylic-acid synthase, EC 2.2.1.9
   2-Oxoglutarate + H+ + Isochorismate => 2-Succinyl-5-enolpyruvyl-6-hydroxy-3-cyclohexene-1-carboxylate + CO2  (cytosol)
   Genes: 0000000.0.peg.4295 [g657]

Genes: 0000000.0.peg.1732, 0000000.0.peg.4114, 0000000.0.peg.3344, 0000000.0.peg.4295